One subsystem of Synechocystis sp. PCC 6803 (matthiaskoenig/cy3sbml), a genome-scale metabolic model of Synechocystis sp. PCC 6803: 3 reactions and 4 genes.
The model file names no subsystems; reactions are grouped by the subsystem or pathway that their identifiers have in BiGG, VMH, KEGG or MetaCyc, so a group may be only a fragment of its pathway.

1. methylglyoxal synthase, EC 4.2.3.3
   Dihydroxyacetone phosphate -> Phosphate + Methylglyoxal  (cytosol)
   Genes: sll0036

2. lactoylglutathione lyase, EC 4.4.1.5
   Reduced glutathione + Methylglyoxal <-> (R)-S-Lactoylglutathione  (cytosol)
   Genes: slr0381

3. hydroxyacylglutathione hydrolase, EC 3.1.2.6
   H2O + (R)-S-Lactoylglutathione -> Reduced glutathione + H+ + D-Lactate  (cytosol)
   Genes: HAGH1 or slr1259

Genes: HAGH1, slr1259, sll0036, slr0381

Subsystem: Methylglyoxal Metabolism